One subsystem of Astrocyte with PAP GSMM (SchroederLabWSU/ecMMU1868-TPS), a genome-scale metabolic model of Mus musculus: 469 reactions and 75 genes (part 1 of 4).

1. 3-dehydro-lithocholic acid formation
   Lithocholate + H+ + NADPH + Oxygen + 0.13059 prot_D3Z707 => 3-dehydro-Lithocholate + 2 H2O + NADP+  (cytoplasm)
   Genes: Cyp3a25

2. 3-dehydro-lithocholic acid formation
   Lithocholate + H+ + NADPH + Oxygen + 0.526455 prot_Q3UW87 => 3-dehydro-Lithocholate + 2 H2O + NADP+  (cytoplasm)
   Genes: Cyp3a13

3. 3-dehydro-lithocholic acid formation
   Lithocholate + H+ + NADPH + Oxygen + 0.357375 prot_Q2KHL4 => 3-dehydro-Lithocholate + 2 H2O + NADP+  (cytoplasm)
   Genes: Cyp3a16

4. 3-dehydro-lithocholic acid formation
   Lithocholate + H+ + NADPH + Oxygen + 3.34191 prot_Q9EQW4 => 3-dehydro-Lithocholate + 2 H2O + NADP+  (cytoplasm)
   Genes: Cyp3a44

5. 3-dehydro-lithocholic acid formation
   Lithocholate + H+ + NADPH + Oxygen + 0.304686 prot_Q3UEN8 => 3-dehydro-Lithocholate + 2 H2O + NADP+  (cytoplasm)
   Genes: Cyp3a11

6. 3-dehydro-lithocholic acid formation
   Lithocholate + H+ + NADPH + Oxygen + 0.228801 prot_A0A0G2JE14 => 3-dehydro-Lithocholate + 2 H2O + NADP+  (cytoplasm)
   Genes: Cyp3a59

7. 3-dehydro-lithocholic acid formation
   Lithocholate + H+ + NADPH + Oxygen + 1.23229 prot_D3YYZ0 => 3-dehydro-Lithocholate + 2 H2O + NADP+  (cytoplasm)
   Genes: Cyp3a57

8. 3-dehydro-lithocholic acid formation
   Lithocholate + H+ + NADPH + Oxygen + 0.224103 prot_Q9JMA7 => 3-dehydro-Lithocholate + 2 H2O + NADP+  (cytoplasm)
   Genes: Cyp3a41b

9. Aldo-keto reductase family 1, member D1 (delta 4-3-ketosteroid-5-beta-reductase), EC 1.3.99.6
   H+ + NADPH + 5.75463 prot_Q8VCX1 + 7Alpha-Hydroxycholest-4-En-3-One => NADP+ + 7Alpha-Hydroxy-5Beta-Cholestan-3-One  (cytoplasm)
   Genes: Akr1d1

10. Aldo-keto reductase family 1, member C4 (chlordecone reductase; 3-alpha hydroxysteroid dehydrogenase, type I; dihydrodiol dehydrogenase 4), EC 1.1.1.50
   H+ + NADH + 631.944 prot_A0A1Y7VNR7 + 7Alpha-Hydroxy-5Beta-Cholestan-3-One => NAD+ + 5Beta-Cholestane-3Alpha,7Alpha-Diol  (cytoplasm)
   Genes: Akr1c6

11. Cholestanetriol 26-Monooxygenase
   H+ + NADPH + Oxygen + 2.73962 prot_Q99LX3 + 5Beta-Cholestane-3Alpha,7Alpha-Diol => H2O + NADP+ + 5Beta-Cholestane-3Alpha,7Alpha,26-Triol  (cytoplasm)
   Genes: Cyp27a1

12. Alcohol dehydrogenase Bile acid biosynthesis EC:1.1.1.1
   NAD+ + 0.149607 prot_E0CXV3 + 5Beta-Cholestane-3Alpha,7Alpha,26-Triol => H+ + NADH + 3Alpha,7Alpha-Dihydroxy-5Beta-Cholestan-26-Al  (cytoplasm)
   Genes: Adh1

13. RE1804 (reversible)
   H+ + NADH + 0.915963 prot_standard + 3Alpha,7Alpha-Dihydroxy-5Beta-Cholestan-26-Al => 5Beta-Cholestane-3Alpha,7Alpha,27-Triol + NAD+  (cytoplasm)

14. RE1804
   5Beta-Cholestane-3Alpha,7Alpha,27-Triol + NAD+ + 0.915963 prot_standard => H+ + NADH + 3Alpha,7Alpha-Dihydroxy-5Beta-Cholestan-26-Al  (cytoplasm)

15. RE1807
   H2O + NADP+ + 0.915963 prot_standard + 3Alpha,7Alpha-Dihydroxy-5Beta-Cholestan-26-Al => 3Alpha,7Alpha-Dihydroxy-5Beta-Cholestanate + 2 H+ + NADPH  (cytoplasm)

16. Activation of Bile Acid, 3A, 7A-Dihydroxycoprostanic Acid
   ATP + CoA + 3Alpha,7Alpha-Dihydroxy-5Beta-Cholestanate + 0.915963 prot_standard => AMP + 3Alpha,7Alpha-Dihydroxy-5Beta-Cholestanoyl Coenzyme A + Diphosphate  (cytoplasm)

17. Propionyl Coenzyme A C2-Trimethyltridecanoyltransferase
   CoA + 3Alpha,7Alpha-Dihydroxy-5Beta-Cholestanoyl Coenzyme A + Oxygen + 0.915963 prot_standard => Chenodeoxycholoyl Coenzyme A + H2O + Propanoyl Coenzyme A  (cytoplasm)

18. Palmitoyl Coenzyme A Hydrolase, EC 3.1.2.27
   Chenodeoxycholoyl Coenzyme A + H2O + 4.74242 prot_B2RTE4 => Chenodeoxycholate + CoA + H+  (cytoplasm)
   Genes: Acot6

19. 3-dehydro-chenodehydroxycholic acid formation
   Chenodeoxycholate + H+ + NADPH + Oxygen + 0.13059 prot_D3Z707 => 3-Dehydrochenodeoxychollyc acid; 7oxo-3alpha-hydroxy-5beta-cholan-24-oic acid + 2 H2O + NADP+  (cytoplasm)
   Genes: Cyp3a25

20. 3-dehydro-chenodehydroxycholic acid formation
   Chenodeoxycholate + H+ + NADPH + Oxygen + 0.526455 prot_Q3UW87 => 3-Dehydrochenodeoxychollyc acid; 7oxo-3alpha-hydroxy-5beta-cholan-24-oic acid + 2 H2O + NADP+  (cytoplasm)
   Genes: Cyp3a13

21. 3-dehydro-chenodehydroxycholic acid formation
   Chenodeoxycholate + H+ + NADPH + Oxygen + 0.357375 prot_Q2KHL4 => 3-Dehydrochenodeoxychollyc acid; 7oxo-3alpha-hydroxy-5beta-cholan-24-oic acid + 2 H2O + NADP+  (cytoplasm)
   Genes: Cyp3a16

22. 3-dehydro-chenodehydroxycholic acid formation
   Chenodeoxycholate + H+ + NADPH + Oxygen + 3.18895 prot_Q9EQW4 => 3-Dehydrochenodeoxychollyc acid; 7oxo-3alpha-hydroxy-5beta-cholan-24-oic acid + 2 H2O + NADP+  (cytoplasm)
   Genes: Cyp3a44

23. 3-dehydro-chenodehydroxycholic acid formation
   Chenodeoxycholate + H+ + NADPH + Oxygen + 0.304686 prot_Q3UEN8 => 3-Dehydrochenodeoxychollyc acid; 7oxo-3alpha-hydroxy-5beta-cholan-24-oic acid + 2 H2O + NADP+  (cytoplasm)
   Genes: Cyp3a11

24. 3-dehydro-chenodehydroxycholic acid formation
   Chenodeoxycholate + H+ + NADPH + Oxygen + 0.228801 prot_A0A0G2JE14 => 3-Dehydrochenodeoxychollyc acid; 7oxo-3alpha-hydroxy-5beta-cholan-24-oic acid + 2 H2O + NADP+  (cytoplasm)
   Genes: Cyp3a59

25. 3-dehydro-chenodehydroxycholic acid formation
   Chenodeoxycholate + H+ + NADPH + Oxygen + 1.23229 prot_D3YYZ0 => 3-Dehydrochenodeoxychollyc acid; 7oxo-3alpha-hydroxy-5beta-cholan-24-oic acid + 2 H2O + NADP+  (cytoplasm)
   Genes: Cyp3a57

26. 3-dehydro-chenodehydroxycholic acid formation
   Chenodeoxycholate + H+ + NADPH + Oxygen + 0.224103 prot_Q9JMA7 => 3-Dehydrochenodeoxychollyc acid; 7oxo-3alpha-hydroxy-5beta-cholan-24-oic acid + 2 H2O + NADP+  (cytoplasm)
   Genes: Cyp3a41b

27. Formation of 7-Ketolithocholate
   Chenodeoxycholate + H+ + NADPH + Oxygen + 0.915963 prot_standard => 7-Ketolithocholate + 2 H2O + NADP+  (cytoplasm)

28. Formation of Ursodeoxycholate
   7-Ketolithocholate + H+ + NADPH + 0.915963 prot_standard => Ursodeoxycholate + NADP+  (cytoplasm)

29. Ursodeoxycholic acid sulfotransferase
   Ursodeoxycholate + 3'-Phosphoadenylyl Sulfate + 4.61292 prot_P52843 => H+ + Adenosine 3,5-Bismonophosphate + Ursodeoxycholic acid 3-sulfate  (cytoplasm)
   Genes: Sult2a1

30. Ursodeoxycholic acid sulfotransferase
   Ursodeoxycholate + 3'-Phosphoadenylyl Sulfate + 116.612 prot_V9GWV0 => H+ + Adenosine 3,5-Bismonophosphate + Ursodeoxycholic acid 3-sulfate  (cytoplasm)
   Genes: Sult2a6

31. Ursodeoxycholic acid sulfotransferase
   Ursodeoxycholate + 3'-Phosphoadenylyl Sulfate + 5.94536 prot_D3Z6M7 => H+ + Adenosine 3,5-Bismonophosphate + Ursodeoxycholic acid 3-sulfate  (cytoplasm)
   Genes: Sult2a5

32. Ursodeoxycholic acid sulfotransferase
   Ursodeoxycholate + 3'-Phosphoadenylyl Sulfate + 10.3089 prot_D3Z1W5 => H+ + Adenosine 3,5-Bismonophosphate + Ursodeoxycholic acid 3-sulfate  (cytoplasm)
   Genes: Sult2a3

33. Ursodeoxycholic acid sulfotransferase
   Ursodeoxycholate + 3'-Phosphoadenylyl Sulfate + 5.94536 prot_D3Z6M7 => H+ + Adenosine 3,5-Bismonophosphate + Ursodeoxycholic acid 3-sulfate  (cytoplasm)
   Genes: Sult2a4

34. Formation of Ursodeoxycholyl Coa
   Ursodeoxycholate + ATP + CoA + 0.915963 prot_standard => AMP + Diphosphate + Ursodeoxycholyl Coenzyme A  (cytoplasm)

35. Formation of Tauroursodeoxycholate
   0.145091 prot_Q91X34 + Taurine + Ursodeoxycholyl Coenzyme A => Tauroursodeoxycholate + CoA  (cytoplasm)
   Genes: Baat

36. Transport of Bile Acid, Tauroursodeoxycholate, Active Transport
   Tauroursodeoxycholate [cytoplasm] + ATP [cytoplasm] + H2O [cytoplasm] + 710.69 prot_Q9JL39 [cytoplasm] => Tauroursodeoxycholate [extracellular] + ADP [cytoplasm] + H+ [cytoplasm] + Orthophosphate [cytoplasm]
   Genes: Abcb11

37. Transport of Bile Acid, Tauroursodeoxycholate, Active Transport
   Tauroursodeoxycholate [cytoplasm] + ATP [cytoplasm] + H2O [cytoplasm] + 2.02584 prot_Q9CVX4 [cytoplasm] => Tauroursodeoxycholate [extracellular] + ADP [cytoplasm] + H+ [cytoplasm] + Orthophosphate [cytoplasm]
   Genes: Abcc3

38. Tauroursodeoxycholic acid sulfotransferase
   Tauroursodeoxycholate + 3'-Phosphoadenylyl Sulfate + 4.61292 prot_P52843 => H+ + Adenosine 3,5-Bismonophosphate + Tauroursodeoxycholic acid 3-sulfate  (cytoplasm)
   Genes: Sult2a1

39. Tauroursodeoxycholic acid sulfotransferase
   Tauroursodeoxycholate + 3'-Phosphoadenylyl Sulfate + 116.612 prot_V9GWV0 => H+ + Adenosine 3,5-Bismonophosphate + Tauroursodeoxycholic acid 3-sulfate  (cytoplasm)
   Genes: Sult2a6

40. Tauroursodeoxycholic acid sulfotransferase
   Tauroursodeoxycholate + 3'-Phosphoadenylyl Sulfate + 5.94536 prot_D3Z6M7 => H+ + Adenosine 3,5-Bismonophosphate + Tauroursodeoxycholic acid 3-sulfate  (cytoplasm)
   Genes: Sult2a5

41. Tauroursodeoxycholic acid sulfotransferase
   Tauroursodeoxycholate + 3'-Phosphoadenylyl Sulfate + 10.3089 prot_D3Z1W5 => H+ + Adenosine 3,5-Bismonophosphate + Tauroursodeoxycholic acid 3-sulfate  (cytoplasm)
   Genes: Sult2a3

42. Tauroursodeoxycholic acid sulfotransferase
   Tauroursodeoxycholate + 3'-Phosphoadenylyl Sulfate + 5.94536 prot_D3Z6M7 => H+ + Adenosine 3,5-Bismonophosphate + Tauroursodeoxycholic acid 3-sulfate  (cytoplasm)
   Genes: Sult2a4

43. Formation of Glycoursodeoxycholate
   Glycine + 0.145091 prot_Q91X34 + Ursodeoxycholyl Coenzyme A => Glycoursodeoxycholate + CoA  (cytoplasm)
   Genes: Baat

44. Glycoursodeoxycholic acid sulfotransferase
   Glycoursodeoxycholate + 3'-Phosphoadenylyl Sulfate + 4.61292 prot_P52843 => Glycoursodeoxycholic acid 3-sulfate + H+ + Adenosine 3,5-Bismonophosphate  (cytoplasm)
   Genes: Sult2a1

45. Glycoursodeoxycholic acid sulfotransferase
   Glycoursodeoxycholate + 3'-Phosphoadenylyl Sulfate + 116.612 prot_V9GWV0 => Glycoursodeoxycholic acid 3-sulfate + H+ + Adenosine 3,5-Bismonophosphate  (cytoplasm)
   Genes: Sult2a6

46. Glycoursodeoxycholic acid sulfotransferase
   Glycoursodeoxycholate + 3'-Phosphoadenylyl Sulfate + 5.94536 prot_D3Z6M7 => Glycoursodeoxycholic acid 3-sulfate + H+ + Adenosine 3,5-Bismonophosphate  (cytoplasm)
   Genes: Sult2a5

47. Glycoursodeoxycholic acid sulfotransferase
   Glycoursodeoxycholate + 3'-Phosphoadenylyl Sulfate + 10.3089 prot_D3Z1W5 => Glycoursodeoxycholic acid 3-sulfate + H+ + Adenosine 3,5-Bismonophosphate  (cytoplasm)
   Genes: Sult2a3

48. Glycoursodeoxycholic acid sulfotransferase
   Glycoursodeoxycholate + 3'-Phosphoadenylyl Sulfate + 5.94536 prot_D3Z6M7 => Glycoursodeoxycholic acid 3-sulfate + H+ + Adenosine 3,5-Bismonophosphate  (cytoplasm)
   Genes: Sult2a4

49. Transport of Bile Acid, Glycoursodeoxycholate, Active Transport
   Glycoursodeoxycholate [cytoplasm] + ATP [cytoplasm] + H2O [cytoplasm] + 617.178 prot_Q9JL39 [cytoplasm] => Glycoursodeoxycholate [extracellular] + ADP [cytoplasm] + H+ [cytoplasm] + Orthophosphate [cytoplasm]
   Genes: Abcb11

50. Transport of Bile Acid, Glycoursodeoxycholate, Active Transport
   Glycoursodeoxycholate [cytoplasm] + ATP [cytoplasm] + H2O [cytoplasm] + 2.3243 prot_Q9CVX4 [cytoplasm] => Glycoursodeoxycholate [extracellular] + ADP [cytoplasm] + H+ [cytoplasm] + Orthophosphate [cytoplasm]
   Genes: Abcc3

51. UDP-Glucuronosyltransferase (UGT) cytosolic (chenodeoxycholic acid)
   Chenodeoxycholate + 0.0116948 prot_P70691 + Uridine-5'-Diphosphate-Glucuronate => Chenodeoxycholic acid-24glucuronide, CDCA-24G + Uridine Diphosphate  (cytoplasm)
   Genes: Ugt1a2

52. UDP-Glucuronosyltransferase (UGT) cytosolic (chenodeoxycholic acid)
   Chenodeoxycholate + 0.0116328 prot_Q80X89 + Uridine-5'-Diphosphate-Glucuronate => Chenodeoxycholic acid-24glucuronide, CDCA-24G + Uridine Diphosphate  (cytoplasm)
   Genes: Ugt2a1

53. UDP-Glucuronosyltransferase (UGT) cytosolic (chenodeoxycholic acid)
   Chenodeoxycholate + 0.0118566 prot_Q8BWQ1 + Uridine-5'-Diphosphate-Glucuronate => Chenodeoxycholic acid-24glucuronide, CDCA-24G + Uridine Diphosphate  (cytoplasm)
   Genes: Ugt2a3

54. UDP-Glucuronosyltransferase (UGT) cytosolic (chenodeoxycholic acid)
   Chenodeoxycholate + 0.0117464 prot_Q3UEI8 + Uridine-5'-Diphosphate-Glucuronate => Chenodeoxycholic acid-3glucuronide, CDCA-3G + Uridine Diphosphate  (cytoplasm)
   Genes: Ugt2b35

55. UDP-Glucuronosyltransferase (UGT) cytosolic (chenodeoxycholic acid)
   Chenodeoxycholate + 0.0113713 prot_B7ZP03 + Uridine-5'-Diphosphate-Glucuronate => Chenodeoxycholic acid-3glucuronide, CDCA-3G + Uridine Diphosphate  (cytoplasm)
   Genes: Ugt2b36

56. UDP-Glucuronosyltransferase (UGT) cytosolic (chenodeoxycholic acid)
   Chenodeoxycholate + 0.0116328 prot_Q80X89 + Uridine-5'-Diphosphate-Glucuronate => Chenodeoxycholic acid-3glucuronide, CDCA-3G + Uridine Diphosphate  (cytoplasm)
   Genes: Ugt2a1

57. UDP-Glucuronosyltransferase (UGT) cytosolic (chenodeoxycholic acid)
   Chenodeoxycholate + 0.0118566 prot_Q8BWQ1 + Uridine-5'-Diphosphate-Glucuronate => Chenodeoxycholic acid-3glucuronide, CDCA-3G + Uridine Diphosphate  (cytoplasm)
   Genes: Ugt2a3

58. Chenodeoxycholic acid 6alpha-hydroxylase
   Chenodeoxycholate + H+ + NADPH + Oxygen + 0.13059 prot_D3Z707 => H2O + Hyocholic acid; gamma-Muricholate + NADP+  (cytoplasm)
   Genes: Cyp3a25

59. UDP-Glucuronosyltransferase (UGT) cytosolic (hyocholic acid)
   Hyocholic acid; gamma-Muricholate + 0.0117464 prot_Q3UEI8 + Uridine-5'-Diphosphate-Glucuronate => Hyocholic acid-24glucuronide, HCA-24G + Uridine Diphosphate  (cytoplasm)
   Genes: Ugt2b35

60. UDP-Glucuronosyltransferase (UGT) cytosolic (hyocholic acid)
   Hyocholic acid; gamma-Muricholate + 0.0113713 prot_B7ZP03 + Uridine-5'-Diphosphate-Glucuronate => Hyocholic acid-24glucuronide, HCA-24G + Uridine Diphosphate  (cytoplasm)
   Genes: Ugt2b36

61. UDP-Glucuronosyltransferase (UGT) cytosolic (hyocholic acid)
   Hyocholic acid; gamma-Muricholate + 0.0116328 prot_Q80X89 + Uridine-5'-Diphosphate-Glucuronate => Hyocholic acid-24glucuronide, HCA-24G + Uridine Diphosphate  (cytoplasm)
   Genes: Ugt2a1

62. UDP-Glucuronosyltransferase (UGT) cytosolic (hyocholic acid)
   Hyocholic acid; gamma-Muricholate + 0.0118566 prot_Q8BWQ1 + Uridine-5'-Diphosphate-Glucuronate => Hyocholic acid-24glucuronide, HCA-24G + Uridine Diphosphate  (cytoplasm)
   Genes: Ugt2a3

63. UDP-Glucuronosyltransferase (UGT) cytosolic (hyocholic acid)
   Hyocholic acid; gamma-Muricholate + 0.0118198 prot_Q91WH2 + Uridine-5'-Diphosphate-Glucuronate => Hyocholic acid-6glucuronide, HCA-6G + Uridine Diphosphate  (cytoplasm)
   Genes: Ugt2b38

64. UDP-Glucuronosyltransferase (UGT) cytosolic (hyocholic acid)
   Hyocholic acid; gamma-Muricholate + 0.00972736 prot_E9PZ30 + Uridine-5'-Diphosphate-Glucuronate => Hyocholic acid-6glucuronide, HCA-6G + Uridine Diphosphate  (cytoplasm)
   Genes: Ugt2b34

65. UDP-Glucuronosyltransferase (UGT) cytosolic (hyocholic acid)
   Hyocholic acid; gamma-Muricholate + 0.0117978 prot_Q8VCN3 + Uridine-5'-Diphosphate-Glucuronate => Hyocholic acid-6glucuronide, HCA-6G + Uridine Diphosphate  (cytoplasm)
   Genes: Ugt2b37

66. UDP-Glucuronosyltransferase (UGT) cytosolic (hyocholic acid)
   Hyocholic acid; gamma-Muricholate + 0.0118091 prot_Q8K169 + Uridine-5'-Diphosphate-Glucuronate => Hyocholic acid-6glucuronide, HCA-6G + Uridine Diphosphate  (cytoplasm)
   Genes: Ugt2b5

67. UDP-Glucuronosyltransferase (UGT) cytosolic (hyocholic acid)
   Hyocholic acid; gamma-Muricholate + 0.0113713 prot_B7ZP03 + Uridine-5'-Diphosphate-Glucuronate => Hyocholic acid-6glucuronide, HCA-6G + Uridine Diphosphate  (cytoplasm)
   Genes: Ugt2b36

68. UDP-Glucuronosyltransferase (UGT) cytosolic (hyocholic acid)
   Hyocholic acid; gamma-Muricholate + 0.0117464 prot_Q3UEI8 + Uridine-5'-Diphosphate-Glucuronate => Hyocholic acid-6glucuronide, HCA-6G + Uridine Diphosphate  (cytoplasm)
   Genes: Ugt2b35

69. UDP-Glucuronosyltransferase (UGT) cytosolic (hyocholic acid)
   Hyocholic acid; gamma-Muricholate + 0.01167 prot_Q8R084 + Uridine-5'-Diphosphate-Glucuronate => Hyocholic acid-6glucuronide, HCA-6G + Uridine Diphosphate  (cytoplasm)
   Genes: Ugt2b1

70. Chenodeoxycholic acid 6alpha-hydroxylase
   Chenodeoxycholate + H+ + NADPH + Oxygen + 0.526455 prot_Q3UW87 => H2O + Hyocholic acid; gamma-Muricholate + NADP+  (cytoplasm)
   Genes: Cyp3a13

71. Chenodeoxycholic acid 6alpha-hydroxylase
   Chenodeoxycholate + H+ + NADPH + Oxygen + 0.357375 prot_Q2KHL4 => H2O + Hyocholic acid; gamma-Muricholate + NADP+  (cytoplasm)
   Genes: Cyp3a16

72. Chenodeoxycholic acid 6alpha-hydroxylase
   Chenodeoxycholate + H+ + NADPH + Oxygen + 3.18895 prot_Q9EQW4 => H2O + Hyocholic acid; gamma-Muricholate + NADP+  (cytoplasm)
   Genes: Cyp3a44

73. Chenodeoxycholic acid 6alpha-hydroxylase
   Chenodeoxycholate + H+ + NADPH + Oxygen + 0.304686 prot_Q3UEN8 => H2O + Hyocholic acid; gamma-Muricholate + NADP+  (cytoplasm)
   Genes: Cyp3a11

74. Chenodeoxycholic acid 6alpha-hydroxylase
   Chenodeoxycholate + H+ + NADPH + Oxygen + 0.228801 prot_A0A0G2JE14 => H2O + Hyocholic acid; gamma-Muricholate + NADP+  (cytoplasm)
   Genes: Cyp3a59

75. Chenodeoxycholic acid 6alpha-hydroxylase
   Chenodeoxycholate + H+ + NADPH + Oxygen + 1.23229 prot_D3YYZ0 => H2O + Hyocholic acid; gamma-Muricholate + NADP+  (cytoplasm)
   Genes: Cyp3a57

76. Chenodeoxycholic acid 6alpha-hydroxylase
   Chenodeoxycholate + H+ + NADPH + Oxygen + 0.224103 prot_Q9JMA7 => H2O + Hyocholic acid; gamma-Muricholate + NADP+  (cytoplasm)
   Genes: Cyp3a41b

77. Chenodeoxycholate:CoA ligase (AMP-forming) Bile acid biosynthesis EC:6.2.1.7, EC 6.2.1.3
   Chenodeoxycholate + ATP + CoA + 91.7931 prot_Q4LDG0 => AMP + Chenodeoxycholoyl Coenzyme A + Diphosphate  (cytoplasm)
   Genes: Slc27a5

78. Palmitoyl Coenzyme A Hydrolase, EC 3.1.2.27
   Chenodeoxycholoyl Coenzyme A + H2O + 3.82217 prot_A0A1Y7VMZ4 => Chenodeoxycholate + CoA + H+  (cytoplasm)
   Genes: Acot3

79. Palmitoyl Coenzyme A Hydrolase, EC 3.1.2.27
   Chenodeoxycholoyl Coenzyme A + H2O + 0.145091 prot_Q91X34 => Chenodeoxycholate + CoA + H+  (cytoplasm)
   Genes: Baat

80. Bile Acid-CoA:Amino Acid N-Acyltransferase, EC 2.3.1.65
   Chenodeoxycholoyl Coenzyme A + 0.145091 prot_Q91X34 + Taurine => CoA + Taurochenodeoxycholate  (cytoplasm)
   Genes: Baat

81. Bile Acid-CoA:Amino Acid N-Acyltransferase (reversible), EC 2.3.1.65
   CoA + 0.145091 prot_Q91X34 + Taurochenodeoxycholate => Chenodeoxycholoyl Coenzyme A + Taurine  (cytoplasm)
   Genes: Baat

82. Glycine N-choloyltransferase EC:2.3.1.65
   Chenodeoxycholoyl Coenzyme A + Glycine + 0.145091 prot_Q91X34 => CoA + Glycochenodeoxycholate  (cytoplasm)
   Genes: Baat

83. Glycochenodeoxycholic acid sulfotransferase
   Glycochenodeoxycholate + 3'-Phosphoadenylyl Sulfate + 4.61292 prot_P52843 => Glycochenodeoxycholic acid 3-sulfate + H+ + Adenosine 3,5-Bismonophosphate  (cytoplasm)
   Genes: Sult2a1

84. Glycochenodeoxycholic acid sulfotransferase
   Glycochenodeoxycholate + 3'-Phosphoadenylyl Sulfate + 116.612 prot_V9GWV0 => Glycochenodeoxycholic acid 3-sulfate + H+ + Adenosine 3,5-Bismonophosphate  (cytoplasm)
   Genes: Sult2a6

85. Glycochenodeoxycholic acid sulfotransferase
   Glycochenodeoxycholate + 3'-Phosphoadenylyl Sulfate + 5.94536 prot_D3Z6M7 => Glycochenodeoxycholic acid 3-sulfate + H+ + Adenosine 3,5-Bismonophosphate  (cytoplasm)
   Genes: Sult2a5

86. Glycochenodeoxycholic acid sulfotransferase
   Glycochenodeoxycholate + 3'-Phosphoadenylyl Sulfate + 10.3089 prot_D3Z1W5 => Glycochenodeoxycholic acid 3-sulfate + H+ + Adenosine 3,5-Bismonophosphate  (cytoplasm)
   Genes: Sult2a3

87. Glycochenodeoxycholic acid sulfotransferase
   Glycochenodeoxycholate + 3'-Phosphoadenylyl Sulfate + 5.94536 prot_D3Z6M7 => Glycochenodeoxycholic acid 3-sulfate + H+ + Adenosine 3,5-Bismonophosphate  (cytoplasm)
   Genes: Sult2a4

88. Glycine N-choloyltransferase EC:2.3.1.65 (reversible)
   CoA + Glycochenodeoxycholate + 0.145091 prot_Q91X34 => Chenodeoxycholoyl Coenzyme A + Glycine  (cytoplasm)
   Genes: Baat

89. Glycodeoxycholate Amidohydrolase
   Deoxycholate + Glycine + H+ + 0.915963 prot_standard => Glycodeoxycholic Acid + H2O  (cytoplasm)

90. Glycodeoxycholic acid sulfotransferase
   Glycodeoxycholic Acid + 3'-Phosphoadenylyl Sulfate + 4.61292 prot_P52843 => Glycodeoxycholic acid 3-sulfate + H+ + Adenosine 3,5-Bismonophosphate  (cytoplasm)
   Genes: Sult2a1

91. Glycodeoxycholic acid sulfotransferase
   Glycodeoxycholic Acid + 3'-Phosphoadenylyl Sulfate + 116.612 prot_V9GWV0 => Glycodeoxycholic acid 3-sulfate + H+ + Adenosine 3,5-Bismonophosphate  (cytoplasm)
   Genes: Sult2a6

92. Glycodeoxycholic acid sulfotransferase
   Glycodeoxycholic Acid + 3'-Phosphoadenylyl Sulfate + 4.49736 prot_D3Z6M7 => Glycodeoxycholic acid 3-sulfate + H+ + Adenosine 3,5-Bismonophosphate  (cytoplasm)
   Genes: Sult2a5

93. Glycodeoxycholic acid sulfotransferase
   Glycodeoxycholic Acid + 3'-Phosphoadenylyl Sulfate + 10.3089 prot_D3Z1W5 => Glycodeoxycholic acid 3-sulfate + H+ + Adenosine 3,5-Bismonophosphate  (cytoplasm)
   Genes: Sult2a3

94. Glycodeoxycholic acid sulfotransferase
   Glycodeoxycholic Acid + 3'-Phosphoadenylyl Sulfate + 4.49736 prot_D3Z6M7 => Glycodeoxycholic acid 3-sulfate + H+ + Adenosine 3,5-Bismonophosphate  (cytoplasm)
   Genes: Sult2a4

95. Glycodeoxycholate Amidohydrolase (reversible)
   Glycodeoxycholic Acid + H2O + 0.915963 prot_standard => Deoxycholate + Glycine + H+  (cytoplasm)

96. 3-dehydro-deoxycholic acid formation
   Deoxycholate + H+ + NADPH + Oxygen + 0.13059 prot_D3Z707 => 3-dehydro-Deoxycholate + 2 H2O + NADP+  (cytoplasm)
   Genes: Cyp3a25

97. 3-dehydro-deoxycholic acid formation
   Deoxycholate + H+ + NADPH + Oxygen + 0.526455 prot_Q3UW87 => 3-dehydro-Deoxycholate + 2 H2O + NADP+  (cytoplasm)
   Genes: Cyp3a13

98. 3-dehydro-deoxycholic acid formation
   Deoxycholate + H+ + NADPH + Oxygen + 0.357375 prot_Q2KHL4 => 3-dehydro-Deoxycholate + 2 H2O + NADP+  (cytoplasm)
   Genes: Cyp3a16

99. 3-dehydro-deoxycholic acid formation
   Deoxycholate + H+ + NADPH + Oxygen + 3.34191 prot_Q9EQW4 => 3-dehydro-Deoxycholate + 2 H2O + NADP+  (cytoplasm)
   Genes: Cyp3a44

100. 3-dehydro-deoxycholic acid formation
   Deoxycholate + H+ + NADPH + Oxygen + 0.304686 prot_Q3UEN8 => 3-dehydro-Deoxycholate + 2 H2O + NADP+  (cytoplasm)
   Genes: Cyp3a11

101. 3-dehydro-deoxycholic acid formation
   Deoxycholate + H+ + NADPH + Oxygen + 0.228801 prot_A0A0G2JE14 => 3-dehydro-Deoxycholate + 2 H2O + NADP+  (cytoplasm)
   Genes: Cyp3a59

102. 3-dehydro-deoxycholic acid formation
   Deoxycholate + H+ + NADPH + Oxygen + 1.23229 prot_D3YYZ0 => 3-dehydro-Deoxycholate + 2 H2O + NADP+  (cytoplasm)
   Genes: Cyp3a57

103. 3-dehydro-deoxycholic acid formation
   Deoxycholate + H+ + NADPH + Oxygen + 0.224103 prot_Q9JMA7 => 3-dehydro-Deoxycholate + 2 H2O + NADP+  (cytoplasm)
   Genes: Cyp3a41b

104. UDP-Glucuronosyltransferase (UGT) cytosolic (deoxycholic acid)
   Deoxycholate + 0.0117464 prot_Q3UEI8 + Uridine-5'-Diphosphate-Glucuronate => Deoxycholic acid-24glucuronide, CDA-24G + Uridine Diphosphate  (cytoplasm)
   Genes: Ugt2b35

105. UDP-Glucuronosyltransferase (UGT) cytosolic (deoxycholic acid)
   Deoxycholate + 0.0113713 prot_B7ZP03 + Uridine-5'-Diphosphate-Glucuronate => Deoxycholic acid-24glucuronide, CDA-24G + Uridine Diphosphate  (cytoplasm)
   Genes: Ugt2b36

106. UDP-Glucuronosyltransferase (UGT) cytosolic (deoxycholic acid)
   Deoxycholate + 0.0116328 prot_Q80X89 + Uridine-5'-Diphosphate-Glucuronate => Deoxycholic acid-24glucuronide, CDA-24G + Uridine Diphosphate  (cytoplasm)
   Genes: Ugt2a1

107. UDP-Glucuronosyltransferase (UGT) cytosolic (deoxycholic acid)
   Deoxycholate + 0.0117464 prot_Q3UEI8 + Uridine-5'-Diphosphate-Glucuronate => Deoxycholic acid-3glucuronide, CDA-3G + Uridine Diphosphate  (cytoplasm)
   Genes: Ugt2b35

108. UDP-Glucuronosyltransferase (UGT) cytosolic (deoxycholic acid)
   Deoxycholate + 0.0113713 prot_B7ZP03 + Uridine-5'-Diphosphate-Glucuronate => Deoxycholic acid-3glucuronide, CDA-3G + Uridine Diphosphate  (cytoplasm)
   Genes: Ugt2b36

109. UDP-Glucuronosyltransferase (UGT) cytosolic (deoxycholic acid)
   Deoxycholate + 0.0116328 prot_Q80X89 + Uridine-5'-Diphosphate-Glucuronate => Deoxycholic acid-3glucuronide, CDA-3G + Uridine Diphosphate  (cytoplasm)
   Genes: Ugt2a1

110. Deoxycholic acid sulfotransferase
   Deoxycholate + 3'-Phosphoadenylyl Sulfate + 4.61292 prot_P52843 => Deoxycholic acid 3-sulfate + H+ + Adenosine 3,5-Bismonophosphate  (cytoplasm)
   Genes: Sult2a1

111. Deoxycholic acid sulfotransferase
   Deoxycholate + 3'-Phosphoadenylyl Sulfate + 116.612 prot_V9GWV0 => Deoxycholic acid 3-sulfate + H+ + Adenosine 3,5-Bismonophosphate  (cytoplasm)
   Genes: Sult2a6

112. Deoxycholic acid sulfotransferase
   Deoxycholate + 3'-Phosphoadenylyl Sulfate + 5.94536 prot_D3Z6M7 => Deoxycholic acid 3-sulfate + H+ + Adenosine 3,5-Bismonophosphate  (cytoplasm)
   Genes: Sult2a5

113. Deoxycholic acid sulfotransferase
   Deoxycholate + 3'-Phosphoadenylyl Sulfate + 10.3089 prot_D3Z1W5 => Deoxycholic acid 3-sulfate + H+ + Adenosine 3,5-Bismonophosphate  (cytoplasm)
   Genes: Sult2a3

114. Deoxycholic acid sulfotransferase
   Deoxycholate + 3'-Phosphoadenylyl Sulfate + 5.94536 prot_D3Z6M7 => Deoxycholic acid 3-sulfate + H+ + Adenosine 3,5-Bismonophosphate  (cytoplasm)
   Genes: Sult2a4

115. Cholate- Coenzyme A Ligase
   ATP + CoA + Deoxycholate + 0.915963 prot_standard => Deoxycholoyl Coenzyme A + AMP + Diphosphate  (cytoplasm)

116. Bile Acid-CoA:Amino Acid N-Acyltransferase
   Deoxycholoyl Coenzyme A + 0.145091 prot_Q91X34 + Taurine => CoA + H+ + Taurodeoxycholic Acid  (cytoplasm)
   Genes: Baat

117. Bile Acid-CoA:Amino Acid N-Acyltransferase (reversible)
   CoA + H+ + 0.145091 prot_Q91X34 + Taurodeoxycholic Acid => Deoxycholoyl Coenzyme A + Taurine  (cytoplasm)
   Genes: Baat

118. Bile Acid-CoA:Amino Acid N-Acyltransferase
   Lithocholate + ATP + 0.145091 prot_Q91X34 + Taurine => Taurolithocholate + AMP + H+ + Diphosphate  (cytoplasm)
   Genes: Baat

119. Taurolithocholic Acid 3-Sulfate
   Taurolithocholate + 3'-Phosphoadenylyl Sulfate + 4.61292 prot_P52843 => Sulfotaurolithocholate + H+ + Adenosine 3,5-Bismonophosphate  (cytoplasm)
   Genes: Sult2a1

120. Taurolithocholic Acid 3-Sulfate
   Taurolithocholate + 3'-Phosphoadenylyl Sulfate + 116.612 prot_V9GWV0 => Sulfotaurolithocholate + H+ + Adenosine 3,5-Bismonophosphate  (cytoplasm)
   Genes: Sult2a6

121. Taurolithocholic Acid 3-Sulfate
   Taurolithocholate + 3'-Phosphoadenylyl Sulfate + 5.94536 prot_D3Z6M7 => Sulfotaurolithocholate + H+ + Adenosine 3,5-Bismonophosphate  (cytoplasm)
   Genes: Sult2a5

122. Taurolithocholic Acid 3-Sulfate
   Taurolithocholate + 3'-Phosphoadenylyl Sulfate + 10.3089 prot_D3Z1W5 => Sulfotaurolithocholate + H+ + Adenosine 3,5-Bismonophosphate  (cytoplasm)
   Genes: Sult2a3

123. Taurolithocholic Acid 3-Sulfate
   Taurolithocholate + 3'-Phosphoadenylyl Sulfate + 5.94536 prot_D3Z6M7 => Sulfotaurolithocholate + H+ + Adenosine 3,5-Bismonophosphate  (cytoplasm)
   Genes: Sult2a4

124. Choloyl-CoA:glycine N-choloyltransferase Bile acid biosynthesis / Taurine and hypotaurine metabolism EC:2.3.1.65
   Choloyl Coenzyme A + 0.145091 prot_Q91X34 + Taurine => CoA + Taurocholic acid  (cytoplasm)
   Genes: Baat

125. Taurocholic acid sulfotransferase
   3'-Phosphoadenylyl Sulfate + 4.61292 prot_P52843 + Taurocholic acid => H+ + Adenosine 3,5-Bismonophosphate + Taurocholic acid 3-sulfate  (cytoplasm)
   Genes: Sult2a1

126. Taurocholic acid sulfotransferase
   3'-Phosphoadenylyl Sulfate + 116.612 prot_V9GWV0 + Taurocholic acid => H+ + Adenosine 3,5-Bismonophosphate + Taurocholic acid 3-sulfate  (cytoplasm)
   Genes: Sult2a6

127. Taurocholic acid sulfotransferase
   3'-Phosphoadenylyl Sulfate + 5.27895 prot_D3Z6M7 + Taurocholic acid => H+ + Adenosine 3,5-Bismonophosphate + Taurocholic acid 3-sulfate  (cytoplasm)
   Genes: Sult2a5

128. Taurocholic acid sulfotransferase
   3'-Phosphoadenylyl Sulfate + 9.93527 prot_D3Z1W5 + Taurocholic acid => H+ + Adenosine 3,5-Bismonophosphate + Taurocholic acid 3-sulfate  (cytoplasm)
   Genes: Sult2a3

129. Taurocholic acid sulfotransferase
   3'-Phosphoadenylyl Sulfate + 5.27895 prot_D3Z6M7 + Taurocholic acid => H+ + Adenosine 3,5-Bismonophosphate + Taurocholic acid 3-sulfate  (cytoplasm)
   Genes: Sult2a4

130. Choloyl-CoA:glycine N-choloyltransferase Bile acid biosynthesis / Taurine and hypotaurine metabolism EC:2.3.1.65 (reversible)
   CoA + 0.145091 prot_Q91X34 + Taurocholic acid => Choloyl Coenzyme A + Taurine  (cytoplasm)
   Genes: Baat

131. Palmitoyl Coenzyme A Hydrolase
   Choloyl Coenzyme A + H2O + 0.145987 prot_B2RTE4 => Cholate + CoA + H+  (cytoplasm)
   Genes: Acot6

132. 3-dehydrocholic acid formation
   Cholate + H+ + NADPH + Oxygen + 0.13059 prot_D3Z707 => 3-Dehydrocholic acid; 3oxo-7alpha,12alpha-Dihydroxy-5beta-cholan-24-oic acid + 2 H2O + NADP+  (cytoplasm)
   Genes: Cyp3a25

133. 3-dehydrocholic acid formation
   Cholate + H+ + NADPH + Oxygen + 0.526455 prot_Q3UW87 => 3-Dehydrocholic acid; 3oxo-7alpha,12alpha-Dihydroxy-5beta-cholan-24-oic acid + 2 H2O + NADP+  (cytoplasm)
   Genes: Cyp3a13

134. 3-dehydrocholic acid formation
   Cholate + H+ + NADPH + Oxygen + 0.357375 prot_Q2KHL4 => 3-Dehydrocholic acid; 3oxo-7alpha,12alpha-Dihydroxy-5beta-cholan-24-oic acid + 2 H2O + NADP+  (cytoplasm)
   Genes: Cyp3a16

135. 3-dehydrocholic acid formation
   Cholate + H+ + NADPH + Oxygen + 3.34191 prot_Q9EQW4 => 3-Dehydrocholic acid; 3oxo-7alpha,12alpha-Dihydroxy-5beta-cholan-24-oic acid + 2 H2O + NADP+  (cytoplasm)
   Genes: Cyp3a44

136. 3-dehydrocholic acid formation
   Cholate + H+ + NADPH + Oxygen + 0.304686 prot_Q3UEN8 => 3-Dehydrocholic acid; 3oxo-7alpha,12alpha-Dihydroxy-5beta-cholan-24-oic acid + 2 H2O + NADP+  (cytoplasm)
   Genes: Cyp3a11

137. 3-dehydrocholic acid formation
   Cholate + H+ + NADPH + Oxygen + 0.228801 prot_A0A0G2JE14 => 3-Dehydrocholic acid; 3oxo-7alpha,12alpha-Dihydroxy-5beta-cholan-24-oic acid + 2 H2O + NADP+  (cytoplasm)
   Genes: Cyp3a59

138. 3-dehydrocholic acid formation
   Cholate + H+ + NADPH + Oxygen + 1.23229 prot_D3YYZ0 => 3-Dehydrocholic acid; 3oxo-7alpha,12alpha-Dihydroxy-5beta-cholan-24-oic acid + 2 H2O + NADP+  (cytoplasm)
   Genes: Cyp3a57

139. 3-dehydrocholic acid formation
   Cholate + H+ + NADPH + Oxygen + 0.224103 prot_Q9JMA7 => 3-Dehydrocholic acid; 3oxo-7alpha,12alpha-Dihydroxy-5beta-cholan-24-oic acid + 2 H2O + NADP+  (cytoplasm)
   Genes: Cyp3a41b

Subsystem: Bile acid synthesis